SRR9206008.asm1 (Gibbons-Lab/2021_microbiome_course_data): Valine, leucine, and isoleucine metabolism
Organism: an organism or community that the file does not name
22 reactions and 19 genes.
The model file names no subsystems; reactions are grouped by the subsystem or pathway that their identifiers have in BiGG, VMH, KEGG or MetaCyc, so a group may be only a fragment of its pathway.

1. L 3 aminoisobutyrate transaminase
   L-Alanine + (S)-Methylmalonate semialdehyde ⇌ L-3-Amino-isobutanoate + Pyruvate  (cytosol)
   Genes: k141_68_52

2. 2-aceto-2-hydroxybutanoate synthase, EC 2.2.1.6
   2-Oxobutanoate + H+ + Pyruvate → (S)-2-Aceto-2-hydroxybutanoate + CO2  (cytosol)
   Genes: k141_41_42 or k141_53_295 or (k141_34_115 and k141_41_42) or (k141_34_115 and k141_53_295)

3. Ketol-acid reductoisomerase (2-Acetolactate), EC 1.1.1.86
   (S)-2-Aceto-2-hydroxybutanoate + H+ + NADPH ⇌ (R)-2,3-Dihydroxy-3-methylpentanoate + NADP+  (cytosol)
   Genes: k141_53_291

4. Dihydroxy-acid dehydratase (2,3-dihydroxy-3-methylpentanoate), EC 4.2.1.9
   (R)-2,3-Dihydroxy-3-methylpentanoate → (S)-3-Methyl-2-oxopentanoate + H2O  (cytosol)
   Genes: k141_53_296

5. Isoleucine transaminase, EC 2.6.1.42
   2-Oxoglutarate + L-Isoleucine ⇌ (S)-3-Methyl-2-oxopentanoate + L-Glutamate  (cytosol)
   Genes: k141_46_30

6. Leucine transaminase, EC 2.6.1.42, 2.6.1.6, 2.6.1.67
   2-Oxoglutarate + L-Leucine ⇌ 4-Methyl-2-oxopentanoate + L-Glutamate  (cytosol)
   Genes: k141_46_30

7. Valine transaminase, EC 2.6.1.42, 2.6.1.6
   2-Oxoglutarate + L-Valine ⇌ 3-Methyl-2-oxobutanoate + L-Glutamate  (cytosol)
   Genes: k141_46_30 or k141_49_369

8. 2-isopropylmalate synthase, EC 2.3.3.13
   3-Methyl-2-oxobutanoate + Acetyl-CoA + H2O → 3-Carboxy-3-hydroxy-4-methylpentanoate + CoA + H+  (cytosol)
   Genes: k141_41_93 or k141_41_97

9. 2-isopropylmalate hydratase, EC 4.2.1.33
   2-Isopropylmaleate + H2O ⇌ 3-Carboxy-3-hydroxy-4-methylpentanoate  (cytosol)
   Genes: k141_41_94 or k141_41_96 or (k141_41_94 and k141_41_96)

10. Acetolactate synthase, EC 2.2.1.6
   H+ + 2 Pyruvate → (S)-2-Acetolactate + CO2  (cytosol)
   Genes: k141_41_42 or k141_53_295 or (k141_34_115 and k141_41_42) or (k141_34_115 and k141_53_295)

11. Ketol-acid reductoisomerase (2,3-dihydroxy-3-methylbutanoate), EC 1.1.1.383, 1.1.1.86
   (R)-2,3-Dihydroxy-3-methylbutanoate + NADP+ ⇌ (S)-2-Acetolactate + H+ + NADPH  (cytosol)
   Genes: k141_53_291

12. 3-hydroxyisobutyryl-CoA hydrolase, EC 3.1.2.4
   (S)-3-Hydroxyisobutyryl-CoA + H2O → 3-Hydroxy-2-methylpropanoate + CoA + H+  (cytosol)

13. Acyl CoA dehydrogenase  isobutyryl CoA, EC 1.3.99.2
   2 Isobutyryl-CoA + O2 → 2 2-Methylprop-2-enoyl-CoA + 2 H2O  (cytosol)
   Genes: k141_41_28

14. Dihydroxy-acid dehydratase (2,3-dihydroxy-3-methylbutanoate), EC 4.2.1.9
   (R)-2,3-Dihydroxy-3-methylbutanoate → 3-Methyl-2-oxobutanoate + H2O  (cytosol)
   Genes: k141_53_296

15. IBHH
   2 methylbutyraldehyde + NADH ⇌ H+ + Isobutanol + NAD+  (cytosol)
   Genes: k141_45_358

16. 3-isopropylmalate dehydrogenase, EC 1.1.1.85
   3-Carboxy-2-hydroxy-4-methylpentanoate + NAD+ → 3-Carboxy-4-methyl-2-oxopentanoate + H+ + NADH  (cytosol)
   Genes: k141_41_92 or k141_53_287

17. 2-Oxo-4-methyl-3-carboxypentanoate decarboxylation, EC 1.1.1.85
   3-Carboxy-4-methyl-2-oxopentanoate + H+ → 4-Methyl-2-oxopentanoate + CO2  (cytosol)
   Genes: k141_41_92 or k141_53_287 (can also be spontaneous)

18. 3-isopropylmalate dehydratase, EC 4.2.1.33
   3-Carboxy-2-hydroxy-4-methylpentanoate ⇌ 2-Isopropylmaleate + H2O  (cytosol)
   Genes: k141_41_94 or k141_41_96 or (k141_41_94 and k141_41_96)

19. Isovaleryl CoA synthetase
   3-Methylbutanoic acid + ATP + CoA → AMP + Isovaleryl-CoA + Diphosphate  (cytosol)
   Genes: k141_17_51

20. Methylmalonate semialdehyde dehydrogenase, EC 1.2.1.27
   2-Methyl-3-oxopropanoate + CoA + NAD+ → CO2 + NADH + Propanoyl-CoA  (cytosol)

21. L-threonine deaminase, EC 4.3.1.19
   L-Threonine → 2-Oxobutanoate + Ammonium  (cytosol)
   Genes: k141_29_181 or k141_34_78 or k141_53_295

22. Isoleucine biosynthesi step i
   2-Oxobutanoate + Hydroxy ethyl Thiamin diphosphate → (S)-2-Aceto-2-hydroxybutanoate + Thiamine diphosphate  (cytosol)
   Genes: k141_53_295